One subsystem of ecoli_ed1a (areias03/areias03.github.io), a genome-scale metabolic model of an organism or community that the file does not name: 185 reactions and 216 genes.
The model file names no subsystems; reactions are grouped by the subsystem or pathway that their identifiers have in BiGG, VMH, KEGG or MetaCyc, so a group may be only a fragment of its pathway.

- 3-Hydroxypropanal + H+ + NADPH ⇌ 1,3-Propanediol + NADP+ in the cytosol. 1,3-propanediol dehydrogenase, encoded by WP_001058819.1.
- 2-Hydroxyhepta-2-4-dienedioate + H2O → 2,4-Dihydroxyhept-2-enedioate in the cytosol. 2hh24dd hydratase, no gene assigned.
- 2,4-Dihydroxyhept-2-enedioate → Pyruvate + Succinic semialdehyde in the cytosol. 2,4-dihydroxyhept-2-ene-1,7-dioic acid aldolase (EC 4.1.2.52), encoded by WP_000992976.1.
- 2-Dehydro-3-deoxy-D-galactonate 6-phosphate ⇌ Glyceraldehyde 3-phosphate + Pyruvate in the cytosol. 2-dehydro-3-deoxy-6-phosphogalactonate aldolase (EC 4.1.2.21, 4.1.2.55), encoded by WP_001198717.1.
- Glyceraldehyde 3-phosphate + H2O → D-Glyceraldehyde + Phosphate in the cytosol. Glyceraldehyde-3-phosphate phosphatase, encoded by WP_000106834.1.
- D-Glyceraldehyde + H+ + NADH ⇌ Glycerol + NAD+ in the cytosol. Alcohol dehydrogenase (glycerol) (EC 1.1.1.21, 1.1.1.72), encoded by WP_000301660.1 or WP_000642412.1 or WP_000842109.1.
- Glycerol + NAD+ → Dihydroxyacetone + H+ + NADH in the cytosol. Glycerol dehydrogenase (EC 1.1.1.6), encoded by WP_000374004.1 or WP_001120412.1.
- Dihydroxyacetone + Phosphoenolpyruvate → Dihydroxyacetone phosphate + Pyruvate in the cytosol. Dihydroxyacetone phosphotransferase (EC 2.7.1.121), encoded by WP_001185150.1 or (WP_000216793.1 and WP_000487600.1 and WP_000623142.1) or (WP_000487600.1 and WP_000623142.1 and WP_000733693.1 and WP_001331726.1 and WP_012601468.1).
- Dihydroxyacetone phosphate + H2O → Dihydroxyacetone + Phosphate in the cytosol. Alkaline phosphatase (EC 3.1.3.1, 3.1.3.2), encoded by WP_000273284.1 or WP_000364337.1.
- L-Fuculose 1-phosphate ⇌ Dihydroxyacetone phosphate + L-Lactaldehyde in the cytosol. L-fuculose 1-phosphate aldolase (EC 4.1.2.17), encoded by WP_000440772.1 or WP_001278998.1.
- Glycerol 3-phosphate + NADP+ ⇌ Dihydroxyacetone phosphate + H+ + NADPH in the cytosol. Glycerol-3-phosphate dehydrogenase (NADP) (EC 1.1.1.94), encoded by WP_001076194.1.
- L-Rhamnulose 1-phosphate ⇌ Dihydroxyacetone phosphate + L-Lactaldehyde in the cytosol. Rhamnulose-1-phosphate aldolase (EC 4.1.2.19), encoded by WP_001179748.1.
- D-Tagatose 1,6-biphosphate ⇌ Dihydroxyacetone phosphate + Glyceraldehyde 3-phosphate in the cytosol. Tagatose-bisphosphate aldolase (EC 4.1.2.40), encoded by WP_000275540.1 or WP_000457127.1 or (WP_000022766.1 and WP_000681937.1).
- H2O + L-Lactaldehyde + NAD+ → 2 H+ + L-Lactate + NADH in the cytosol. Lactaldehyde dehydrogenase (EC 1.2.1.22), encoded by WP_000115928.1.
- H+ + L-Lactaldehyde + NADH ⇌ (S)-Propane-1,2-diol + NAD+ in the cytosol. Lacaldehyde reductase (S-propane-1,2-diol forming) (EC 1.1.1.77), encoded by WP_016237482.1.
- H+ + L-Lactaldehyde + NADPH → (S)-Propane-1,2-diol + NADP+ in the cytosol. Lacaldehyde reductase (S-propane-1,2-diol forming), encoded by WP_000692763.1.
- Methylisocitrate ⇌ Pyruvate + Succinate in the cytosol. Methylisocitrate lyase (EC 4.1.3.30), encoded by WP_000052208.1.
- ATP + Glycerol → ADP + Glycerol 3-phosphate + H+ in the cytosol. Glycerol kinase (EC 2.7.1.30), encoded by WP_000136803.1.
- Glycerol 3-phosphate + H2O → Glycerol + Phosphate in the cytosol. Glycerol-3-phosphatase (EC 3.1.3.2, 3.1.3.21), encoded by WP_000114252.1 or WP_000153129.1.
- 3-hydroxycinnamic acid + H+ + NADH + O2 → 2,3-dihydroxicinnamic acid + H2O + NAD+ in the cytosol. 3-hydroxycinnamate hydroxylase (EC 1.14.13.127), encoded by WP_001007424.1.
- 2,3-dihydroxicinnamic acid + O2 → H+ + 2-hydroxy-6-ketononatrienedioate in the cytosol. 2,3-dihydroxycinnamate 1,2-dioxygenase (EC 1.13.11.16), encoded by WP_000543456.1.
- H2O + 2-hydroxy-6-ketononatrienedioate → Fumarate + H+ + 2-Oxopent-4-enoate in the cytosol. 2-hydroxy-6-ketononotrienedioate hydrolase (EC 3.7.1.14), encoded by WP_000121909.1.
- H2O + 2-Oxopent-4-enoate → 4-Hydroxy-2-oxopentanoate in the cytosol. 2-oxopent-4-enoate hydratase (EC 4.2.1.80), encoded by WP_000160740.1.
- 4-Hydroxy-2-oxopentanoate → Acetaldehyde + Pyruvate in the cytosol. 4-hydroxy-2-oxopentanoate aldolase (EC 4.1.2.n4, 4.1.3.39), encoded by WP_001013498.1.
- Acetaldehyde + H2O + NADP+ → Acetate + 2 H+ + NADPH in the cytosol. Aldehyde dehydrogenase (acetaldehyde, NADP) (EC 1.2.1.-, 1.2.1.4, 1.2.1.5), encoded by WP_000148959.1 or WP_000183974.1 or WP_001058819.1 or WP_001442090.1 or WP_012601755.1.
- 3-(3-hydroxy-phenyl)propionate + H+ + NADH + O2 → 3-(2,3-Dihydroxyphenyl)propanoate + H2O + NAD+ in the cytosol. 3-(3-hydroxy-phenyl)propionate hydroxylase (EC 1.14.13.127), encoded by WP_001007424.1.
- 3-(2,3-Dihydroxyphenyl)propanoate + O2 → H+ + 2-Hydroxy-6-oxonona-2,4-diene-1,9-dioate in the cytosol. 2,3-dihydroxypheylpropionate 1,2-dioxygenase (EC 1.13.11.16), encoded by WP_000543456.1.
- H2O + 2-Hydroxy-6-oxonona-2,4-diene-1,9-dioate → H+ + 2-Oxopent-4-enoate + Succinate in the cytosol. 2-hydroxy-6-ketonona-2,4-dienedioic acid hydrolase (EC 3.7.1.14), encoded by WP_000121909.1.
- 1,4-alpha-D-glucan → Maltohexaose in the cytosol. Alpha-amylase, encoded by WP_001245699.1.
- Maltose + Maltohexaose → D-Glucose + Maltoheptaose in the cytosol. Amylomaltase (maltohexaose) (EC 2.4.1.25), encoded by WP_000444315.1.
- D-Glucose ⇌ D-Fructose in the cytosol. Xylose isomerase (EC 5.3.1.5), encoded by WP_001149592.1.
- ATP + D-Fructose → ADP + D-Fructose 6-phosphate + H+ in the cytosol. Hexokinase (D-fructose:ATP) (EC 2.7.1.1, 2.7.1.4), encoded by WP_000048611.1 or WP_000559090.1 or WP_001219313.1 or WP_032158221.1.
- Allulose 6-phosphate ⇌ D-Fructose 6-phosphate in the cytosol. Allulose 6-phosphate epimerase (EC 5.1.3.-), encoded by WP_001314355.1.
- D-Fructose 6-phosphate + H2O → D-Fructose + Phosphate in the cytosol. D-fructose 6-phosphate phosphatase, encoded by WP_000114252.1 or WP_000273284.1 or WP_000285366.1 or WP_000985549.1 or WP_001203415.1.
- D-Mannitol 1-phosphate + NAD+ ⇌ D-Fructose 6-phosphate + H+ + NADH in the cytosol. Mannitol-1-phosphate 5-dehydrogenase (EC 1.1.1.17), encoded by WP_000645420.1.
- D-Mannose 6-phosphate ⇌ D-Fructose 6-phosphate in the cytosol. Mannose-6-phosphate isomerase (EC 5.3.1.8), encoded by WP_001170605.1.
- NAD+ + D-Sorbitol 6-phosphate ⇌ D-Fructose 6-phosphate + H+ + NADH in the cytosol. Sorbitol-6-phosphate dehydrogenase (EC 1.1.1.140), encoded by WP_001077354.1.
- H2O + Maltoheptaose → D-Glucose + Maltohexaose in the cytosol. Maltodextrin glucosidase (maltoheptaose) (EC 3.2.1.20), encoded by WP_000979378.1.
- H2O + Maltohexaose → D-Glucose + Maltopentaose in the cytosol. Maltodextrin glucosidase (maltohexaose) (EC 3.2.1.20), encoded by WP_000979378.1.
- Maltose + Maltopentaose → D-Glucose + Maltohexaose in the cytosol. Amylomaltase (maltopentaose) (EC 2.4.1.25), encoded by WP_000444315.1.
- Maltohexaose + Phosphate ⇌ D-Glucose 1-phosphate + Maltopentaose in the cytosol. Maltodextrin phosphorylase (maltohexaose) (EC 2.4.1.1), encoded by WP_000081882.1.
- Maltopentaose + Phosphate ⇌ D-Glucose 1-phosphate + Maltotetraose in the cytosol. Maltodextrin phosphorylase (maltopentaose) (EC 2.4.1.1), encoded by WP_000081882.1.
- Maltoheptaose + Phosphate ⇌ D-Glucose 1-phosphate + Maltohexaose in the cytosol. Maltodextrin phosphorylase (maltoheptaose) (EC 2.4.1.1), encoded by WP_000081882.1.
- D-Glucose 1-phosphate ⇌ D-Glucose 6-phosphate in the cytosol. Phosphoglucomutase (EC 5.4.2.2, 5.4.2.5, 5.4.2.8), encoded by WP_000273284.1 or WP_000775760.1 or WP_001295873.1.
- Fructoselysine Phosphate + H2O ⇌ D-Glucose 6-phosphate + L-Lysine in the cytosol. Fructoselysine phosphate deglycase, no gene assigned.
- D-Glucose 6-phosphate + UDPglucose → H+ + Alpha,alpha'-Trehalose 6-phosphate + UDP in the cytosol. Alpha,alpha-trehalose-phosphate synthase (UDP-forming) (EC 2.4.1.15), encoded by WP_001441985.1.
- H2O + Alpha,alpha'-Trehalose 6-phosphate → D-Glucose 6-phosphate + D-Glucose in the cytosol. Trehalose-6-phosphate hydrolase (EC 3.2.1.122, 3.2.1.93), encoded by WP_012601871.1.
- H2O + Alpha,alpha'-Trehalose 6-phosphate → Phosphate + Trehalose in the cytosol. Trehalose-phosphatase (EC 3.1.3.12), encoded by WP_001298457.1 or WP_001362987.1.
- Trehalose ⇌ Maltose in the cytosol. Maltose trehalose isomerase (EC 5.4.99.16), encoded by WP_001351258.1.
- Maltose + Maltotriose → D-Glucose + Maltotetraose in the cytosol. Amylomaltase (maltotriose) (EC 2.4.1.25), encoded by WP_000444315.1.
- Maltose + Maltotetraose → D-Glucose + Maltopentaose in the cytosol. Amylomaltase (maltotetraose) (EC 2.4.1.25), encoded by WP_000444315.1.
- H2O + Maltopentaose → D-Glucose + Maltotetraose in the cytosol. Maltodextrin glucosidase (maltopentaose) (EC 3.2.1.20, 3.2.1.74), encoded by WP_000979378.1.
- H2O + Maltotetraose → D-Glucose + Maltotriose in the cytosol. Maltodextrin glucosidase (maltotetraose), encoded by WP_000979378.1.
- H2O + Maltotriose → D-Glucose + Maltose in the cytosol. Maltodextrin glucosidase (maltotriose) (EC 3.2.1.20), encoded by WP_000979378.1.
- H2O + Trehalose → 2 D-Glucose in the cytosol. Alpha,alpha-trehalase (EC 3.2.1.28), encoded by WP_000934232.1.
- Alpha-D-Galactose 1-phosphate + UDPglucose ⇌ D-Glucose 1-phosphate + UDPgalactose in the cytosol. UDPglucose--hexose-1-phosphate uridylyltransferase (EC 2.7.7.12), encoded by WP_000191499.1.
- UDPglucose ⇌ UDPgalactose in the cytosol. UDPglucose 4-epimerase (EC 5.1.3.2), encoded by WP_000026029.1 or WP_001028307.1 or WP_001136545.1 or WP_001265443.1.
- 1,4-alpha-D-glucan → Maltohexaose in the periplasm. Alpha-amylase (periplasm), encoded by WP_000761207.1.
- Arbutin 6-phosphate + H2O → D-Glucose 6-phosphate + Hydroquinone in the cytosol. Arbutin 6-phosphate glucohydrolase (EC 3.2.1.86), encoded by WP_000643207.1 or WP_024185507.1 or WP_280105728.1.
- Acetoacetate + Acetyl-CoA → Acetoacetyl-CoA + Acetate in the cytosol. Acetyl-CoA:acetoacetyl-CoA transferase (EC 2.8.3.8, 2.8.3.9), encoded by WP_001228953.1 or (WP_000339055.1 and WP_000850538.1).
- N-acetylmuramate 6-phosphate + H2O → N-Acetyl-D-glucosamine 6-phosphate + D-Lactate in the cytosol. N-acetylmuramate 6-phosphate hydrolase (EC 4.2.1.126), encoded by WP_001175610.1.
- N-Acetyl-D-glucosamine 6-phosphate + H2O → Acetate + D-Glucosamine 6-phosphate in the cytosol. N-acetylglucosamine-6-phosphate deacetylase (EC 3.5.1.25), encoded by WP_000271162.1.
- D-Glucosamine 6-phosphate + H2O → D-Fructose 6-phosphate + Ammonium in the cytosol. Glucosamine-6-phosphate deaminase (EC 3.5.99.6), encoded by WP_000766886.1 or WP_001114866.1 or WP_001237072.1.
- N-Acetyl-D-mannosamine 6-phosphate ⇌ N-Acetyl-D-glucosamine 6-phosphate in the cytosol. N-acetylmannosamine 6-phosphate epimerase (EC 5.1.3.9), encoded by WP_000054239.1 or WP_000859649.1.
- N-Acetylneuraminate → N-Acetyl-D-mannosamine + Pyruvate in the cytosol. N-Acetylneuraminate lyase (EC 4.1.3.3), encoded by WP_000224708.1.
- N-Acetyl-D-mannosamine + ATP → N-Acetyl-D-mannosamine 6-phosphate + ADP + H+ in the cytosol. N-acetyl-D-mannosamine kinase (EC 2.7.1.60), encoded by WP_000209057.1 or WP_000629090.1 or WP_012601664.1.
- Adenosine + H2O → Adenine + D-Ribose in the cytosol. Adenosine hydrolase (EC 3.2.2.1, 3.2.2.7, 3.2.2.8), encoded by WP_001239167.1.
- ATP + D-Ribose → ADP + H+ + Alpha-D-Ribose 5-phosphate in the cytosol. Ribokinase (EC 2.7.1.15), encoded by WP_000350267.1 or WP_012601807.1.
- Alpha-D-Ribose 1-phosphate ⇌ Alpha-D-Ribose 5-phosphate in the cytosol. Phosphopentomutase (EC 5.4.2.2, 5.4.2.7), encoded by WP_000090651.1 or WP_000816471.1.
- H2O + Alpha-D-Ribose 5-phosphate → Phosphate + D-Ribose in the cytosol. Ribose 5-phosphate phosphatase, encoded by WP_000114252.1 or WP_000153129.1 or WP_000273284.1 or WP_000985549.1 or WP_001203415.1.
- H2O + NADP+ + Propanal → 2 H+ + NADPH + Propionate (n-C3:0) in the cytosol. Aldehyde dehydrogenase (propanal, NADP), encoded by WP_000183974.1 or WP_001058819.1 or WP_001442090.1.
- ATP + CoA + Propionate (n-C3:0) → ADP + Phosphate + Propanoyl-CoA in the cytosol. Acetate-CoA ligase (ADP-forming) (EC 6.2.1.13), encoded by WP_000010309.1 or WP_000078223.1.
- H2O + Oxaloacetate + Propanoyl-CoA → 2-Methylcitrate + CoA + H+ in the cytosol. 2-methylcitrate synthase (EC 2.3.3.5), encoded by WP_001285909.1.
- 2-Methylcitrate → Cis-2-Methylaconitate + H2O in the cytosol. 2-methylcitrate dehydratase (EC 4.2.1.79), encoded by WP_001275898.1.
- Cis-2-Methylaconitate + H2O ⇌ Methylisocitrate in the cytosol. 2-methylisocitrate dehydratase (EC 4.2.1.99), encoded by WP_000593880.1 or WP_001295775.1.
- NADP+ + Propanoyl-CoA ⇌ H+ + NADPH + Propenoyl-CoA in the cytosol. Propanoyl-CoA:NADP+ 2-oxidoreductase (EC 1.3.1.-, 1.3.1.84), encoded by WP_001148485.1.
- Phosphate + Propanoyl-CoA → CoA + Propanoyl phosphate in the cytosol. Phosphate acetyltransferase (EC 2.3.1.222, 2.3.1.8), encoded by WP_000086709.1 or WP_001109982.1.
- ADP + Propanoyl phosphate ⇌ ATP + Propionate (n-C3:0) in the cytosol. Propionate kinase (EC 2.7.2.15), encoded by WP_000095707.1 or WP_001001867.1 or WP_001362987.1.
- Butanal + H2O + NAD+ → Butyrate (n-C4:0) + 2 H+ + NADH in the cytosol. Aldehyde dehydrogenase (butanal, NAD), no gene assigned.
- Acetyl-CoA + Butyrate (n-C4:0) → Acetate + Butanoyl-CoA in the cytosol. Acetyl-CoA:butyrate-CoA transferase (EC 2.8.3.8), encoded by WP_000339055.1 and WP_000850538.1.
- D-Allose + ATP → ADP + D-Allose 6-phosphate + H+ in the cytosol. Allose kinase (EC 2.7.1.55), encoded by WP_001171678.1.
- D-Allose 6-phosphate ⇌ Allulose 6-phosphate in the cytosol. Allose 6-phosphate isomerase (EC 5.3.1.6), encoded by WP_000716788.1.
- Allantoate + 2 H2O + 2 H+ → CO2 + 2 Ammonium + (-)-Ureidoglycolate in the cytosol. Allantoate amidohydrolase (EC 3.5.3.9), encoded by WP_000429165.1 or WP_001518379.1.
- D-Altronate → 2-Dehydro-3-deoxy-D-gluconate + H2O in the cytosol. Altronate hydrolase (EC 4.2.1.7), encoded by WP_001199372.1.
- 2-Dehydro-3-deoxy-D-gluconate + ATP → 2-Dehydro-3-deoxy-D-gluconate 6-phosphate + ADP + H+ in the cytosol. 2-dehydro-3-deoxygluconokinase (EC 2.7.1.178, 2.7.1.45), encoded by WP_000048611.1 or WP_001297976.1 or WP_032158221.1.
- D Arabinose ⇌ D-Ribulose in the cytosol. L-fucose isomerase (EC 5.3.1.3), encoded by WP_000724161.1.
- L-Arabinose ⇌ L-Ribulose in the cytosol. L-arabinose isomerase (EC 5.3.1.4, 5.3.1.5), encoded by WP_000151734.1.
- ATP + L-Ribulose → ADP + H+ + L-Ribulose 5-phosphate in the cytosol. L-ribulokinase (L-ribulose) (EC 2.7.1.16), encoded by WP_000951870.1.
- L-Ribulose 5-phosphate ⇌ D-Xylulose 5-phosphate in the cytosol. L-ribulose-phosphate 4-epimerase (EC 5.1.3.4), encoded by WP_000888696.1 or WP_000893114.1 or WP_001170854.1.
- L-Arginine + H2O → L-Citrulline + Ammonium in the cytosol. Arginine deiminase (EC 3.5.3.6), encoded by WP_001314369.1.
- L-ascorbate-6-phosphate + H2O → 3-keto-L-gulonate-6-phosphate + H+ in the cytosol. L-ascorbate 6-phosphate lactonase (EC 3.1.1.-), encoded by WP_001350385.1.
- 3-keto-L-gulonate-6-phosphate + H+ → CO2 + L-Xylulose 5-phosphate in the cytosol. 3-keto-L-gulonate 6-phosphate decarboxylase (EC 4.1.1.85), encoded by WP_000056749.1 or WP_000089504.1.
- L-Xylulose 5-phosphate → L-Ribulose 5-phosphate in the cytosol. L-xylulose 5-phosphate 3-epimerase (EC 5.-.-.-, 5.1.3.22), encoded by WP_001297963.1 or WP_032325737.1.
- 6-Phospho-beta-D-glucosyl-(1,4)-D-glucose + H2O → D-Glucose 6-phosphate + D-Glucose in the cytosol. 6-phospho-beta-glucosidase, encoded by WP_000078750.1 or WP_000643207.1 or WP_280105728.1.
- Cyclic diguanosine monophosphate + H2O → 5-Phosphoguanylyl(3->5)guanosine + H+ in the cytosol. 3,5-cyclic-nucleotide phosphodiesterase, encoded by WP_000125281.1 or WP_000137877.1 or WP_000772715.1 or WP_000859920.1 or WP_000950313.1 or WP_001061917.1 or WP_001266326.1 or WP_001314348.1 or WP_001608225.1 or WP_012601665.1 or WP_012601783.1.
- Cytidine + H2O → Cytosine + D-Ribose in the cytosol. Cytidine hydrolase (EC 3.2.2.3, 3.2.2.8), encoded by WP_000415422.1 or WP_001207538.1 or WP_001239167.1.
- 2,3-diaminopropionate + H2O + H+ → 2 Ammonium + Pyruvate in the cytosol. 2,3-diaminopropionate amonnia lyase (EC 4.3.1.15), encoded by WP_000110476.1.
- Diacetylchitobiose-6-phosphate + H2O → N-Acetyl-D-glucosamine 6-phosphate + N-Acetyl-D-glucosamine in the cytosol. Diacetylchitobiose-6-phosphate hydrolase, encoded by WP_000078750.1.
- 2,5-diketo-D-gluconate + H+ + NADPH → 2-Dehydro-L-gulonate + NADP+ in the cytosol. 2,5-diketo-D-gluconate reductase, encoded by WP_000013144.1 or WP_000997016.1.
- 2-Dehydro-L-gulonate + H+ + NADH → D-Gluconate + NAD+ in the cytosol. 2-Dehydro-L-gulonate reductase to gluconate (NADH), encoded by WP_000805027.1.
- D-Gluconate + NAD+ ⇌ 5-Dehydro-D-gluconate + H+ + NADH in the cytosol. 5-keto-D-gluconate 5-reductase, encoded by WP_000603518.1 or WP_000998696.1.
- 5-Dehydro-D-gluconate + H+ + NADPH → D-Gluconate + NADP+ in the cytosol. 5-dehydro-D-gluconate reductase (EC 1.1.1.69), encoded by WP_000998696.1.
- ATP + D-Gluconate → 6-Phospho-D-gluconate + ADP + H+ in the cytosol. Gluconokinase (EC 2.7.1.12), encoded by WP_000108320.1 or WP_000896738.1.
- 6-Phospho-D-gluconate + H2O → D-Gluconate + Phosphate in the cytosol. Phosphogluconate phosphatase, encoded by WP_000078058.1 or WP_000273284.1.
- 5-Dehydro-D-gluconate + H+ + NADH ⇌ L-Idonate + NAD+ in the cytosol. L-idonate 5-dehydrogenase (EC 1.1.1.264, 1.1.1.366), encoded by WP_001197421.1.
- 5-Dehydro-D-gluconate + H+ + NADPH → L-Idonate + NADP+ in the cytosol. L-indonate 5-dehydrogenase (NADP) (EC 1.1.1.264), encoded by WP_001197421.1.
- 2-Dehydro-L-gulonate + H+ + NADPH → D-Gluconate + NADP+ in the cytosol. 2-Dehydro-L-gulonate reductase to gluconate (NADPH), encoded by WP_000805027.1.
- 2-Dehydro-L-gulonate + H+ + NADH → L-Idonate + NAD+ in the cytosol. 2-dehydro-L-gulonate reductase (NADH), encoded by WP_000805027.1.
- 2-Dehydro-L-gulonate + H+ + NADPH → L-Idonate + NADP+ in the cytosol. 2-dehydro-L-gulonate reductase (NADPH), encoded by WP_000805027.1.
- 2,5-diketo-D-gluconate + H+ + NADH → 5-Dehydro-D-gluconate + NAD+ in the cytosol. 2,5-diketo-D-gluconate reductase (NADH), encoded by WP_000805027.1.
- 2,5-diketo-D-gluconate + H+ + NADPH → 5-Dehydro-D-gluconate + NADP+ in the cytosol. 2,5-diketo-D-gluconate reductase (NADPH) (EC 1.1.1.215), encoded by WP_000805027.1.
- ATP + Deoxyribose → 2-Deoxy-D-ribose 5-phosphate + ADP + H+ in the cytosol. Deoxyribokinase (EC 2.7.1.15), encoded by WP_000350267.1.
- 2-Deoxy-D-ribose 5-phosphate → Acetaldehyde + Glyceraldehyde 3-phosphate in the cytosol. Deoxyribose-phosphate aldolase (EC 4.1.2.4), encoded by WP_001295412.1.
- 2-Deoxy-D-ribose 1-phosphate ⇌ 2-Deoxy-D-ribose 5-phosphate in the cytosol. Phosphopentomutase 2 (deoxyribose) (EC 5.4.2.7), encoded by WP_000816471.1.
- D-tartrate → H2O + Oxaloacetate in the cytosol. D(-)-tartrate dehydratase (EC 4.2.1.81), encoded by WP_000066637.1 or WP_000066700.1 or WP_000108301.1.
- D-Fructose 1-phosphate + H2O → D-Fructose + Phosphate in the cytosol. D-fructose 1-phosphate phosphatase, encoded by WP_000114252.1 or WP_000273284.1 or WP_000985549.1 or WP_001203415.1.
- L-Fucose ⇌ L-fuculose in the cytosol. L-fucose isomerase (EC 5.3.1.3), encoded by WP_000724161.1.
- ATP + L-fuculose → ADP + L-Fuculose 1-phosphate + H+ in the cytosol. L-fuculokinase (EC 2.7.1.51), encoded by WP_000808359.1.
- H2O + Sucrose 6-phosphate → D-Fructose + D-Glucose 6-phosphate in the cytosol. Beta-fructofuranosidase (EC 3.2.1.26), no gene assigned.
- ATP + D-Fructose 1-phosphate → ADP + D-Fructose 1,6-bisphosphate + H+ in the cytosol. Fructose-1-phosphate kinase (EC 2.7.1.56), encoded by WP_000091263.1.
- Psicoselysine ⇌ Fructoselysine in the cytosol. Fructoselysine 3-epimerase, encoded by WP_000976926.1.
- ATP + Fructoselysine → ADP + Fructoselysine Phosphate + H+ in the cytosol. Fructoselysine Kinase, no gene assigned.
- Glycerol 2-phosphate + H2O → Glycerol + Phosphate in the cytosol. Glycerol-2-phosphate phosphatase (EC 3.1.3.19), encoded by WP_000553451.1.
- Glycerol 2-phosphate + H2O → Glycerol + Phosphate in the periplasm. Glycerol 2-phosphate phosphatase (periplasmic) (EC 3.1.3.19), encoded by WP_001295821.1 or WP_012601828.1.
- D-Galactarate → 5-Dehydro-4-deoxy-D-glucarate + H2O in the cytosol. Galactarate dehydratase (EC 4.2.1.42), encoded by WP_001273939.1.
- 5-Dehydro-4-deoxy-D-glucarate → 2-Hydroxy-3-oxopropanoate + Pyruvate in the cytosol. 5-dehydro-4-deoxyglucarate aldolase (EC 4.1.2.20), encoded by WP_001058237.1.
- Hydroxypyruvate ⇌ 2-Hydroxy-3-oxopropanoate in the cytosol. Hydroxypyruvate isomerase (EC 5.3.1.22), encoded by WP_001313788.1.
- 2-Hydroxy-3-oxopropanoate + H+ + NADH ⇌ (R)-Glycerate + NAD+ in the cytosol. Tartronate semialdehyde reductase (EC 1.1.1.60), encoded by WP_000765828.1 or WP_000847998.1 or WP_012601763.1.
- L-Galactonate + NAD+ → H+ + NADH + D-Tagaturonate in the cytosol. L-galactonate oxidoreductase (EC 1.1.1.), encoded by WP_000106003.1.
- D-Galacturonate ⇌ D-Tagaturonate in the cytosol. Glucuronate isomerase (D-galacturonate) (EC 5.3.1.12), encoded by WP_000187442.1.
- D-Altronate + NAD+ ⇌ H+ + NADH + D-Tagaturonate in the cytosol. Tagaturonate reductase (EC 1.1.1.58), encoded by WP_048902349.1.
- D-Galactonate → 2-Dehydro-3-deoxy-D-galactonate + H2O in the cytosol. Galactonate dehydratase (EC 4.2.1.140, 4.2.1.6), encoded by WP_000705012.1.
- 2-Dehydro-3-deoxy-D-galactonate + ATP → 2-Dehydro-3-deoxy-D-galactonate 6-phosphate + ADP + H+ in the cytosol. 2-dehydro-3-deoxygalactonokinase (EC 2.7.1.178, 2.7.1.58), encoded by WP_000127057.1 or WP_001117535.1.
- Beta D-Galactose → D-Galactose in the periplasm. Aldose-1-epimerase (EC 5.1.3.3), encoded by WP_000931396.1.
- H2O + Melibiose → D-Galactose + D-Glucose in the cytosol. A-galactosidase (melibiose) (EC 3.2.1.22), encoded by WP_000986620.1.
- ATP + D-Galactose ⇌ ADP + Alpha-D-Galactose 1-phosphate + H+ in the cytosol. Galactokinase (EC 2.7.1.6), encoded by WP_000053431.1 or WP_000770802.1.
- D-Glucarate → 5-Dehydro-4-deoxy-D-glucarate + H2O in the cytosol. Glucarate dehydratase (EC 4.2.1.40), encoded by WP_000098229.1 or WP_000211789.1.
- Galactitol 1-phosphate + NAD+ ⇌ H+ + NADH + D-Tagatose 6-phosphate in the cytosol. Galactitol-1-phosphate dehydrogenase (EC 1.1.1.251), encoded by WP_000645203.1 or WP_000836073.1.
- ATP + D-Tagatose 6-phosphate → ADP + H+ + D-Tagatose 1,6-biphosphate in the cytosol. Phosphofructokinase (EC 2.7.1.11, 2.7.1.144, 2.7.1.56), encoded by WP_000251747.1 or WP_000591795.1.
- (3S)-3-Hydroxyadipyl-CoA + NAD+ ⇌ H+ + NADH + 3-Oxoadipyl-CoA in the cytosol. 3-hydroxyadipyl-CoA dehydrogenase (NAD+) (EC 1.1.1.157, 1.1.1.35), no gene assigned.
- 3-Phosphohydroxypyruvate + H2O → Hydroxypyruvate + Phosphate in the cytosol. 3-phosphohydroxypyruvate phosphatase, encoded by WP_000456725.1.
- H+ + Hydroxypyruvate + NADH → (R)-Glycerate + NAD+ in the cytosol. Hydroxypyruvate reductase (NADH) (EC 1.1.1.26, 1.1.1.29, 1.1.1.81), encoded by WP_000351276.1 or WP_000805027.1.
- H+ + Hydroxypyruvate + NADPH → (R)-Glycerate + NADP+ in the cytosol. Hydroxypyruvate reductase (NADPH) (EC 1.1.1.79, 1.1.1.81), encoded by WP_000351276.1 or WP_000805027.1.
- Acetyl-CoA + Hexanoate (n-C6:0) → Acetate + Hexanoyl-CoA (n-C6:0CoA) in the cytosol. Acetyl-CoA:hexanoate-CoA transferase (EC 2.8.3.8), encoded by WP_000339055.1 and WP_000850538.1.
- 2-Inosose + H+ + NADPH → Myo-Inositol + NADP+ in the cytosol. Ketoinositol reductase, encoded by WP_000172703.1 or WP_000736098.1.
- H2O + Lactose → D-Galactose + D-Glucose in the cytosol. B-galactosidase (EC 3.2.1.108, 3.2.1.23), encoded by WP_000177869.1 or WP_001082822.1.
- H2O + Lactose → D-Galactose + D-Glucose in the periplasm. B-galactosidase (EC 3.2.1.108, 3.2.1.23), encoded by WP_000871488.1.
- L-Lyxose → L-Xylulose in the cytosol. Lyxose isomerase (EC 5.3.1.-), encoded by WP_012601816.1.
- ATP + L-Xylulose → ADP + H+ + L-Xylulose 5-phosphate in the cytosol. L-xylulokinase (EC 2.7.1.53), encoded by WP_000196104.1 or WP_000951870.1.
- D-Malate + NAD+ → CO2 + NADH + Pyruvate in the cytosol. Malate decarboxylating oxidoreductase (decarboxylating) (EC 1.1.1.83), no gene assigned.
- D-Mannonate + NAD+ ⇌ D-Fructuronate + H+ + NADH in the cytosol. Mannonate oxidoreductase (EC 1.1.1.57), encoded by WP_000208180.1 or WP_000526702.1 or WP_001091922.1.
- D-Glucuronate ⇌ D-Fructuronate in the cytosol. Glucuronate isomerase (D-glucuronate) (EC 5.3.1.12), encoded by WP_000187442.1.
- H2O + 2(alpha-D-Mannosyl-6-phosphate)-D-glycerate → (R)-Glycerate + D-Mannose 6-phosphate in the cytosol. 2-O-alpha-mannosyl-6-phosphate-D-glycerate hydrolase (EC 3.2.1.170), no gene assigned.
- H2O + D-Mannose 6-phosphate → D-Mannose + Phosphate in the cytosol. Mannose 6-phosphate phosphatase, encoded by WP_000106834.1 or WP_000114252.1 or WP_000285366.1 or WP_000985549.1.
- ATP + D-Mannose → ADP + H+ + D-Mannose 6-phosphate in the cytosol. Hexokinase (D-mannose:ATP) (EC 2.7.1.1, 2.7.1.7), no gene assigned.
- D-Mannose 1-phosphate ⇌ D-Mannose 6-phosphate in the cytosol. Phosphomannomutase (EC 5.4.2.8), encoded by WP_012601604.1.
- H2O + 1-O-methyl-Beta-D-glucuronate → D-Glucuronate + Methanol in the cytosol. 1-O-Methyl-Beta-D-glucuronidase, encoded by WP_000945898.1.
- Succinyl-CoA → (S)-Methylmalonyl-CoA in the cytosol. Methylmalonyl-CoA mutase, encoded by WP_000073285.1.
- H+ + (S)-Methylmalonyl-CoA → CO2 + Propanoyl-CoA in the cytosol. Methylmalonyl-CoA decarboxylase (EC 4.1.1.41, 4.1.1.9), no gene assigned.
- D-Mannonate → 2-Dehydro-3-deoxy-D-gluconate + H2O in the cytosol. D-mannonate hydrolyase (EC 4.2.1.8), encoded by WP_000438571.1.
- 2-Oxobutanoate + CoA → Formate + Propanoyl-CoA in the cytosol. 2-Oxobutanoate formate lyase (EC 2.3.1.54), encoded by WP_001088368.1 or (WP_000111043.1 and WP_000861715.1) or (WP_000111043.1 and WP_001292822.1) or (WP_000890295.1 and WP_001044977.1) or (WP_000111043.1 and WP_000627807.1 and WP_001292822.1).
- Formyl-CoA(4-) + Oxalate ⇌ Formate + Oxalyl-CoA in the cytosol. Formyl-CoA Transferase (EC 2.8.3.16), encoded by WP_000106750.1.
- H+ + Oxalyl-CoA → CO2 + Formyl-CoA(4-) in the cytosol. Oxalyl-CoA decarboxylase (EC 4.1.1.8), encoded by WP_001283513.1.
- ATP + CoA + Phenylacetic acid → AMP + Phenylacetyl-CoA + Diphosphate in the cytosol. Phenylacetate-CoA ligase (EC 6.2.1.30), no gene assigned.
- 2-Phosphoglycolate + H2O → Glycolate + Phosphate in the cytosol. Phosphoglycolate phosphatase (EC 3.1.3.18), encoded by WP_001031710.1.
- Glycolate + Ubiquinone-8 → Glyoxylate + Ubiquinol-8 in the cytosol. Glycolate oxidase, encoded by WP_000026159.1 and WP_000943075.1.
- Glycolate + Menaquinone 8 → Glyoxylate + Menaquinol 8 in the cytosol. Glycolate oxidase, encoded by WP_000613026.1 or (WP_000026159.1 and WP_000943075.1).
- 2-Demethylmenaquinone 8 + Glycolate → 2-Demethylmenaquinol 8 + Glyoxylate in the cytosol. Glycolate oxidase, encoded by WP_000026159.1 and WP_000943075.1.
- 6 H2O + Myo-Inositol hexakisphosphate → Myo-Inositol + 6 Phosphate in the periplasm. Phytase (periplasm), encoded by WP_016237842.1.
- H+ + D-Lactaldehyde + NADPH → (R)-Propane-1,2-diol + NADP+ in the cytosol. Propane-1,2-diol:NADP+ 1-oxidoreductase (EC 1.1.1), encoded by WP_000692763.1.
- H2O + Alpha-D-Ribose 5-phosphate → Phosphate + D-Ribose in the periplasm. Ribose 5-phosphate phosphatase, encoded by WP_001295821.1 or WP_012601828.1.
- L-Rhamnose ⇌ L-Rhamnulose in the cytosol. L-rhamnose isomerase (EC 5.3.1.14), encoded by WP_012601816.1.
- ATP + L-Rhamnulose → ADP + H+ + L-Rhamnulose 1-phosphate in the cytosol. Rhamnulokinase (EC 2.7.1.5), encoded by WP_000144110.1.
- H2O + D-Ribulose 5-phosphate → Phosphate + D-Ribulose in the cytosol. Ribulose-5-Phosphate Phosphatase, encoded by WP_001203415.1.
- ATP + D-Tagatose-1-phosphate → ADP + 3 H+ + D-Tagatose 1,6-biphosphate in the cytosol. D Tagatose 1 phosphate kinase, encoded by WP_000251747.1.
- L-tartrate → H2O + Oxaloacetate in the cytosol. L(+)-tartrate dehydratase (EC 4.2.1.32), encoded by WP_000722957.1 or (WP_000722957.1 and WP_000986807.1).
- 2-Oxoglutarate + O2 + Taurine → Aminoacetaldehyde + CO2 + H+ + Sulfite + Succinate in the cytosol. Taurine dioxygenase (EC 1.14.11.17), encoded by WP_000004063.1.
- H2O + UDP-N-acetyl-D-galactosamine → N-Acetyl-D-galactosamine 1-phosphate + 2 H+ + UMP in the periplasm. UDP-N-acetyl-D-galactosamine pyrophosphohydrolase (periplasm) (EC 3.6.1.45), encoded by WP_000771748.1.
- H2O + UDP-N-acetyl-D-glucosamine → N-Acetyl-D-glucosamine 1-phosphate + 2 H+ + UMP in the periplasm. UDP-N-acetyl-D-glucosamine pyrophosphohydrolase (periplasm) (EC 3.6.1.45), encoded by WP_000771748.1.
- H2O + UDPgalactose → Alpha-D-Galactose 1-phosphate + 2 H+ + UMP in the periplasm. UDPgalactose pyrophosphohydrolase (EC 3.6.1.45), encoded by WP_000771748.1.
- H2O + UDPglucose → D-Glucose 1-phosphate + 2 H+ + UMP in the periplasm. UDPglucose pyrophosphohydrolase (EC 3.6.1.45, 3.6.1.8, 3.6.1.9), encoded by WP_000771748.1.
- H2O + UDP-D-glucuronate → D-Glucuronate 1-phosphate + 2 H+ + UMP in the periplasm. UDP-D-glucuronate pyrophosphohydrolase (periplasm), encoded by WP_000771748.1.
- H2O + Uridine → D-Ribose + Uracil in the cytosol. Uridine hydrolase (EC 3.2.2.3), encoded by WP_000415422.1 or WP_001207538.1 or WP_001239167.1.
- D-Xylose ⇌ D-Xylulose in the cytosol. Xylose isomerase (EC 5.3.1.5), encoded by WP_001149592.1.
- ATP + D-Xylulose → ADP + H+ + D-Xylulose 5-phosphate in the cytosol. Xylulokinase (EC 2.7.1.17), encoded by WP_000039739.1 or WP_000275343.1 or WP_000951870.1.

Genes: WP_001058819.1, WP_000805027.1, WP_001007424.1, WP_000998696.1, WP_000603518.1, WP_001245699.1, WP_000761207.1, WP_000643207.1, WP_024185507.1, WP_280105728.1, WP_001228953.1, WP_000339055.1, WP_000850538.1, WP_000010309.1, WP_000078223.1, WP_001175610.1, WP_000224708.1, WP_001239167.1, WP_000271162.1, WP_000301660.1, WP_000642412.1, WP_000842109.1, WP_000148959.1, WP_000183974.1, WP_001442090.1, WP_012601755.1, WP_000273284.1, WP_000364337.1, WP_001171678.1, WP_000716788.1, WP_000429165.1, WP_001518379.1, WP_001314355.1, WP_001199372.1, WP_000444315.1, WP_000054239.1, WP_000859649.1, WP_000209057.1, WP_000629090.1, WP_012601664.1, WP_000724161.1, WP_000151734.1, WP_001314369.1, WP_001350385.1, WP_000078750.1, WP_000125281.1, WP_000137877.1, WP_000772715.1, WP_000859920.1, WP_000950313.1, WP_001061917.1, WP_001266326.1, WP_001314348.1, WP_001608225.1, WP_012601665.1, WP_012601783.1, WP_000415422.1, WP_001207538.1, WP_000110476.1, WP_000127057.1, WP_001117535.1, WP_000048611.1, WP_001297976.1, WP_032158221.1, WP_001198717.1, WP_001185150.1, WP_000216793.1, WP_000487600.1, WP_000623142.1, WP_000733693.1, WP_001331726.1, WP_012601468.1, WP_000543456.1, WP_000992976.1, WP_000013144.1, WP_000997016.1, WP_000350267.1, WP_001295412.1, WP_000066637.1, WP_000066700.1, WP_000108301.1, WP_000114252.1, WP_000985549.1, WP_001203415.1, WP_000285366.1, WP_000808359.1, WP_000440772.1, WP_001278998.1, WP_000106750.1, WP_000091263.1, WP_000976926.1, WP_000553451.1, WP_001295821.1, WP_012601828.1, WP_001076194.1, WP_000153129.1, WP_000766886.1, WP_001114866.1, WP_001237072.1, WP_001273939.1, WP_000106003.1, WP_000705012.1, WP_000053431.1, WP_000770802.1, WP_000931396.1, WP_000986620.1, WP_000106834.1, WP_001058237.1, WP_000098229.1, WP_000211789.1, WP_000645203.1, WP_000836073.1, WP_000374004.1, WP_001120412.1, WP_000026159.1, WP_000943075.1, WP_000613026.1, WP_000136803.1, WP_000108320.1, WP_000896738.1, WP_000078058.1, WP_000187442.1, WP_000559090.1, WP_001219313.1, WP_000121909.1, WP_001013498.1, WP_001313788.1, WP_000456725.1, WP_000351276.1, WP_001197421.1, WP_000172703.1, WP_000736098.1, WP_000056749.1, WP_000089504.1, WP_000177869.1, WP_001082822.1, WP_000871488.1, WP_000115928.1, WP_016237482.1, WP_000692763.1, WP_012601816.1, WP_000645420.1, WP_001170605.1, WP_000208180.1, WP_000526702.1, WP_001091922.1, WP_001275898.1, WP_000052208.1, WP_001285909.1, WP_000945898.1, WP_000593880.1, WP_001295775.1, WP_000979378.1, WP_000081882.1, WP_000073285.1, WP_000438571.1, WP_001351258.1, WP_001088368.1, WP_000111043.1, WP_000861715.1, WP_001292822.1, WP_000890295.1, WP_001044977.1, WP_000627807.1, WP_000160740.1, WP_001283513.1, WP_001148485.1, WP_000251747.1, WP_000591795.1, WP_001031710.1, WP_000775760.1, WP_001295873.1, WP_016237842.1, WP_012601604.1, WP_000095707.1, WP_001001867.1, WP_001362987.1, WP_000090651.1, WP_000816471.1, WP_000086709.1, WP_001109982.1, WP_012601807.1, WP_000951870.1, WP_000888696.1, WP_000893114.1, WP_001170854.1, WP_000144110.1, WP_001179748.1, WP_001077354.1, WP_048902349.1, WP_000722957.1, WP_000986807.1, WP_000004063.1, WP_000275540.1, WP_000457127.1, WP_000022766.1, WP_000681937.1, WP_012601871.1, WP_001298457.1, WP_001441985.1, WP_000934232.1, WP_000765828.1, WP_000847998.1, WP_012601763.1, WP_000771748.1, WP_000026029.1, WP_001028307.1, WP_001136545.1, WP_001265443.1, WP_000191499.1, WP_001297963.1, WP_032325737.1, WP_001149592.1, WP_000039739.1, WP_000275343.1, WP_000196104.1

Subsystem: Alternate Carbon Metabolism